Drug metabolism - other enzymes in Prevotella sp. CAG:755 (metagenomic species pangenome msp_0726)
Subsystem of Gut microbiome atlas model msp_0726, a genome-scale metabolic model of Prevotella sp. CAG:755 (metagenomic species pangenome msp_0726). It holds 10 reactions.
The model file names no subsystems; reactions are grouped by the subsystem or pathway that their identifiers have in BiGG, VMH, KEGG or MetaCyc, so a group may be only a fragment of its pathway.

reaction | equation | compartment | EC | gene rule | PMID
rxn11749: 5'-deoxy-5-fluorocytidine aminohydrolase | NH3 + Doxifluridine → H2O + H+ + 5'-Deoxy-5-fluorocytidine | cytosol | 3.5.4.5 | - | -
rxn11757: 5-fluorouridine:phosphate alpha-D-ribosyltransferase | Ribose 1-phosphate + 5-FU ⇌ Phosphate + H+ + 5-Fluorouridine | cytosol | 2.4.2.3 | - | -
rxn11760: ATP:5-fluorouridine 5'-phosphotransferase | ATP + 5-Fluorouridine ⇌ ADP + 5-Fluorouridine monophosphate | cytosol | 2.7.1.48 | - | -
rxn11759: 5-fluorouridine monophosphate:diphosphate | PRPP + 5-FU → PPi + 5-Fluorouridine monophosphate | cytosol | 2.4.2.10 | - | -
rxn11761: ATP:5-fluorodeoxyuridine 5'-phosphotransferase | ATP + Floxuridine → ADP + 5-Fluorodeoxyuridine monophosphate | cytosol | 2.7.1.21 | - | -
rxn11765: 6-thioinosine 5'-monophosphate:diphosphate | PRPP + Mercaptopurine ⇌ PPi + 6-Thioinosine 5'-monophosphate | cytosol | 2.4.2.8 | - | -
rxn11768: 6-thioinosine 5'-monophosphate:NAD+ oxidoreductase | H2O + NAD + 6-Thioinosine 5'-monophosphate ⇌ NADH + H+ + 6-Thioxanthine 5'-monophosphate | cytosol | 1.1.1.205 | - | -
rxn11766: 6-methylthiopurine 5'-monophosphate ribonucleotide:diphosphate | PRPP + 6-Methylmercaptopurine → PPi + 6-Methylthioinosine-5'-monophosphate | cytosol | 2.4.2.8 | - | -
rxn11773: 6-thioguanosine monophosphate:diphosphate | PRPP + Thioguanine ⇌ PPi + 6-Thioguanosine monophosphate | cytosol | 2.4.2.8 | - | -
rxn11772: 6-thioxanthine 5'-monophosphate:L-glutamine amido-ligase | PPi + AMP + L-Glutamate + H+ + 6-Thioguanosine monophosphate → H2O + ATP + L-Glutamine + 6-Thioxanthine 5'-monophosphate | cytosol | 6.3.5.2 | - | -